Vitamin B6 metabolism in Methanosarcina barkeri
Subsystem of Methanosarcina_barkeri_str__Fusaro_SEED_model (Waschina/gapseqEval), a genome-scale metabolic model of Methanosarcina barkeri. It holds 5 reactions and 4 genes.
The model file names no subsystems; reactions are grouped by the subsystem or pathway that their identifiers have in BiGG, VMH, KEGG or MetaCyc, so a group may be only a fragment of its pathway.

- H2O + O2 + Pyridoxamine phosphate -> NH3 + Pyridoxal phosphate + H2O2 in the cytosol_0. Pyridoxamine-5'-phosphate:oxygen oxidoreductase (deaminating) (EC 1.4.3.5), encoded by fig|269797.17.peg.3980 or fig|269797.17.peg.3573.
- H2O + 4-(Phosphonooxy)-threonine -> Phosphate + 4-Hydroxy-L-threonine in the cytosol_0. O-Phospho-4-hydroxy-L-threonine phospho-lyase (adding water) (EC 4.2.3.1), encoded by fig|269797.17.peg.2424.
- O2 + Pyridoxine phosphate -> Pyridoxal phosphate + H2O2 in the cytosol_0. Pyridoxine 5-phosphate:oxygen oxidoreductase (deaminating) (EC 1.4.3.5), encoded by fig|269797.17.peg.3980 or fig|269797.17.peg.3573.
- 2-Oxoglutarate + 4-(Phosphonooxy)-threonine <-> L-Glutamate + 2-Oxo-3-hydroxy-4-phosphobutanoate in the cytosol_0. O-Phospho-4-hydroxy-L-threonine:2-oxoglutarate aminotransferase (EC 2.6.1.52), encoded by fig|269797.17.peg.1532.
- D-Ribulose5-phosphate + L-Glutamine + Glyceraldehyde3-phosphate -> 3 H2O + L-Glutamate + Phosphate + H+ + Pyridoxal phosphate in the cytosol_0. Pyridoxal 5 phosphate synthase, encoded by unknown gene.

Genes: fig|269797.17.peg.3980, fig|269797.17.peg.3573, fig|269797.17.peg.2424, fig|269797.17.peg.1532